Metabolic pathways - Polymorphum gilvum (part 5 of 9)
KEGG pathway pgv01100
Organism: Polymorphum gilvum (Prokaryotes > Bacteria > Alphaproteobacteria > Polymorphum)
Genes are placed on KEGG's reference pathway by orthology. The organism may not use every step.

Lysine degradation, bacteria, L-lysine => glutarate => succinate/acetyl-CoA (module M00957, partly present)
(9) Crotonoyl-CoA <=> (S)-3-Hydroxybutanoyl-CoA. Reaction R03026 (SL003B_4332, SL003B_2514, fadB), as in step 26 of module M00087.
(10) (S)-3-Hydroxybutanoyl-CoA <=> Acetoacetyl-CoA. Reaction R01975 (SL003B_2514, fadB, SL003B_3161), as in step 27 of module M00087.
(11) Acetoacetyl-CoA <=> Acetyl-CoA. Reaction R00238 (SL003B_0202, SL003B_1297, SL003B_2515, SL003B_3244, SL003B_3535), as in step 28 of module M00087.

NAD biosynthesis, tryptophan => quinolinate => NAD (module M00912, partly present)
(1) L-Tryptophan <=> L-Formylkynurenine. L-Tryptophan + Oxygen <=> L-Formylkynurenine (R00678, EC 1.13.11.11). Catalysed by tryptophan 2,3-dioxygenase: tdo2 (SL003B_3583).
(2) L-Formylkynurenine <=> L-Kynurenine. L-Formylkynurenine + H2O <=> Formate + L-Kynurenine (R01959, EC 3.5.1.9). Catalysed by arylformamidase: SL003B_1872; arylformamidase: SL003B_3581.
(3) L-Kynurenine <=> 3-Hydroxy-L-kynurenine. Reaction R01960. No gene is listed for this step.
(4) 3-Hydroxy-L-kynurenine <=> 3-Hydroxyanthranilate. 3-Hydroxy-L-kynurenine + H2O <=> 3-Hydroxyanthranilate + L-Alanine (R02668, EC 3.7.1.3). Catalysed by kynureninase: SL003B_3584.
(5) 3-Hydroxyanthranilate <=> 2-Amino-3-carboxymuconate semialdehyde. 3-Hydroxyanthranilate + Oxygen <=> 2-Amino-3-carboxymuconate semialdehyde (R02665, EC 1.13.11.6). Catalysed by 3-hydroxyanthranilate 3,4-dioxygenase: SL003B_1865.
(6) 2-Amino-3-carboxymuconate semialdehyde <=> Quinolinate. Quinolinate + H2O <=> 2-Amino-3-carboxymuconate semialdehyde (R04293). Non-enzymatic.
(7) Quinolinate <=> Nicotinate D-ribonucleotide. Reaction R03348 (SL003B_3339), as in step 3 of module M00115.
(8) Nicotinate D-ribonucleotide <=> Deamino-NAD+. Reaction R03005 (nadD), as in step 4 of module M00115.
(9) Deamino-NAD+ <=> NAD+. Reaction R00189 (SL003B_2748), as in step 5 of module M00115.

Ubiquinone biosynthesis, O2-independent, prokaryotes, chorismate (+ polyprenyl-PP) => ubiquinol (module M00989, partly present)
(1) Chorismate <=> 4-Hydroxybenzoate. Reaction R01302. No gene is listed for this step.
(2) 4-Hydroxybenzoate + all-trans-Polyprenyl diphosphate <=> 4-Hydroxy-3-polyprenylbenzoate. all-trans-Polyprenyl diphosphate + 4-Hydroxybenzoate <=> 4-Hydroxy-3-polyprenylbenzoate + Diphosphate (R05000, EC 2.5.1.39). Catalysed by 4-hydroxybenzoate polyprenyltransferase: ubiA (SL003B_3416).
(3) 4-Hydroxy-3-polyprenylbenzoate <=> 2-Polyprenylphenol. 2-Polyprenylphenol + CO2 <=> 4-Hydroxy-3-polyprenylbenzoate (R04985, EC 4.1.1.98). Catalysed by 4-hydroxy-3-polyprenylbenzoate decarboxylase: SL003B_0557; flavin prenyltransferase: SL003B_0558.
(4) 2-Polyprenylphenol <=> 2-Polyprenyl-6-hydroxyphenol. 2-Polyprenylphenol + Prephenate + Acceptor <=> 2-Polyprenyl-6-hydroxyphenol + Phenylpyruvate + CO2 + Reduced acceptor (R13439, EC 1.97.1.15). Catalysed by 2-(all-trans-polyprenyl)phenol 6-hydroxylase (prephenate) UbiU: SL003B_0555; 2-(all-trans-polyprenyl)phenol 6-hydroxylase (prephenate) UbiV: SL003B_0554.
(5) 2-Polyprenyl-6-hydroxyphenol <=> 2-Polyprenyl-6-methoxyphenol. 2-Polyprenyl-6-hydroxyphenol + S-Adenosyl-L-methionine <=> 2-Polyprenyl-6-methoxyphenol + S-Adenosyl-L-homocysteine (R08769, EC 2.1.1.222). Catalysed by 2-polyprenyl-6-hydroxyphenyl methylase / 3-demethylubiquinone-9 3-methyltransferase: ubiG (SL003B_0472).
(6) 2-Polyprenyl-6-methoxyphenol <=> 2-Methoxy-6-all-trans-polyprenyl-1,4-benzoquinol. 2-Polyprenyl-6-methoxyphenol + Prephenate + Acceptor <=> 2-Methoxy-6-all-trans-polyprenyl-1,4-benzoquinol + Phenylpyruvate + CO2 + Reduced acceptor (R13440, EC 1.97.1.15). Catalysed by 2-(all-trans-polyprenyl)phenol 6-hydroxylase (prephenate) UbiU: SL003B_0555; 2-(all-trans-polyprenyl)phenol 6-hydroxylase (prephenate) UbiV: SL003B_0554.
(7) 2-Methoxy-6-all-trans-polyprenyl-1,4-benzoquinol <=> 5-Methoxy-2-methyl-3-(all-trans-polyprenyl)benzene-1,4-diol. S-Adenosyl-L-methionine + 2-Methoxy-6-all-trans-polyprenyl-1,4-benzoquinol <=> S-Adenosyl-L-homocysteine + 5-Methoxy-2-methyl-3-(all-trans-polyprenyl)benzene-1,4-diol (R09737, EC 2.1.1.201). Catalysed by demethylmenaquinone methyltransferase / 2-methoxy-6-polyprenyl-1,4-benzoquinol methylase: ubiE (SL003B_4330).
(8) 5-Methoxy-2-methyl-3-(all-trans-polyprenyl)benzene-1,4-diol <=> 3-Demethylubiquinol. 5-Methoxy-2-methyl-3-(all-trans-polyprenyl)benzene-1,4-diol + Prephenate + Acceptor <=> 3-Demethylubiquinol + Phenylpyruvate + CO2 + Reduced acceptor (R13441, EC 1.97.1.15). Catalysed by 2-(all-trans-polyprenyl)phenol 6-hydroxylase (prephenate) UbiU: SL003B_0555; 2-(all-trans-polyprenyl)phenol 6-hydroxylase (prephenate) UbiV: SL003B_0554.
(9) 3-Demethylubiquinol <=> Ubiquinol. S-Adenosyl-L-methionine + 3-Demethylubiquinol <=> S-Adenosyl-L-homocysteine + Ubiquinol (R12657, EC 2.1.1.64). Catalysed by 2-polyprenyl-6-hydroxyphenyl methylase / 3-demethylubiquinone-9 3-methyltransferase: ubiG.

De novo pyrimidine biosynthesis, glutamine (+ PRPP) => UMP (module M00051, partly present)
(1) L-Glutamine <=> Carbamoyl phosphate. 2 ATP + L-Glutamine + HCO3- + H2O <=> 2 ADP + Orthophosphate + L-Glutamate + Carbamoyl phosphate (R00575, EC 6.3.5.5). Catalysed by carbamoyl-phosphate synthase large subunit: carB (SL003B_1259); carbamoyl-phosphate synthase small subunit: SL003B_1263.
(2) Carbamoyl phosphate <=> N-Carbamoyl-L-aspartate. Carbamoyl phosphate + L-Aspartate <=> Orthophosphate + N-Carbamoyl-L-aspartate (R01397, EC 2.1.3.2). Catalysed by aspartate carbamoyltransferase catalytic subunit: pyrB (SL003B_1850).
(3) N-Carbamoyl-L-aspartate <=> (S)-Dihydroorotate. (S)-Dihydroorotate + H2O <=> N-Carbamoyl-L-aspartate (R01993, EC 3.5.2.3). Catalysed by dihydroorotase: SL003B_1849, SL003B_3330.
(4) (S)-Dihydroorotate <=> Orotate. (S)-Dihydroorotate + Quinone <=> Orotate + Hydroquinone (R01868, EC 1.3.5.2). Catalysed by dihydroorotate dehydrogenase: pyrD (SL003B_3263).
(5) Orotate + 5-Phospho-alpha-D-ribose 1-diphosphate <=> Orotidine 5'-phosphate. Orotidine 5'-phosphate + Diphosphate <=> Orotate + 5-Phospho-alpha-D-ribose 1-diphosphate (R01870, EC 2.4.2.10). Catalysed by orotate phosphoribosyltransferase: pyrE (SL003B_1898).
(6) Orotidine 5'-phosphate <=> UMP. Orotidine 5'-phosphate <=> UMP + CO2 (R00965, EC 4.1.1.23). Catalysed by orotidine-5'-phosphate decarboxylase: pyrF (SL003B_0007).

Tyrosine degradation, tyrosine => homogentisate (module M00044, partly present)
(1) L-Tyrosine <=> 3-(4-Hydroxyphenyl)pyruvate. L-Tyrosine + 2-Oxoglutarate <=> 3-(4-Hydroxyphenyl)pyruvate + L-Glutamate (R00734, EC 2.6.1.1, 2.6.1.9). Catalysed by aspartate aminotransferase: aatA (SL003B_1249); histidinol-phosphate aminotransferase: SL003B_0213.
(2) 3-(4-Hydroxyphenyl)pyruvate <=> Homogentisate. 3-(4-Hydroxyphenyl)pyruvate + Oxygen <=> Homogentisate + CO2 (R02521, EC 1.13.11.27). Catalysed by 4-hydroxyphenylpyruvate dioxygenase: SL003B_0756.
(3) Homogentisate <=> 4-Maleylacetoacetate. Homogentisate + Oxygen <=> 4-Maleylacetoacetate (R02519, EC 1.13.11.5). Catalysed by homogentisate 1,2-dioxygenase: SL003B_3062.
(4) 4-Maleylacetoacetate <=> 4-Fumarylacetoacetate (R03181, EC 5.2.1.2). Catalysed by maleylacetoacetate isomerase: maiA (SL003B_4090), SL003B_4164.
(5) 4-Fumarylacetoacetate <=> Acetoacetate + Fumarate. Acetoacetate + Fumarate <=> 4-Fumarylacetoacetate + H2O (R01364, EC 3.7.1.2). Catalysed by fumarylacetoacetate (FAA) hydrolase: SL003B_3061.

Pyridoxal phosphate biosynthesis, erythrose-4P => pyridoxal-P (module M00124, partly present)
(1) D-Erythrose 4-phosphate <=> 4-Phospho-D-erythronate. Reaction R01825. No gene is listed for this step.
(2) 4-Phospho-D-erythronate <=> 2-Oxo-3-hydroxy-4-phosphobutanoate. Reaction R04210. No gene is listed for this step.
(3) 2-Oxo-3-hydroxy-4-phosphobutanoate <=> O-Phospho-4-hydroxy-L-threonine. O-Phospho-4-hydroxy-L-threonine + 2-Oxoglutarate <=> 2-Oxo-3-hydroxy-4-phosphobutanoate + L-Glutamate (R05085, EC 2.6.1.52). Catalysed by phosphoserine aminotransferase: SL003B_0931.
(4) O-Phospho-4-hydroxy-L-threonine <=> 2-Amino-3-oxo-4-phosphonooxybutyrate. O-Phospho-4-hydroxy-L-threonine + NAD+ <=> 2-Amino-3-oxo-4-phosphonooxybutyrate + NADH + H+ (R05681, EC 1.1.1.262). Catalysed by 4-hydroxythreonine-4-phosphate dehydrogenase: pdxA (SL003B_2397).
(5) 2-Amino-3-oxo-4-phosphonooxybutyrate <=> 3-Amino-2-oxopropyl phosphate. 2-Amino-3-oxo-4-phosphonooxybutyrate <=> 3-Amino-2-oxopropyl phosphate + CO2 (R07406, EC 1.1.1.262). Catalysed by 4-hydroxythreonine-4-phosphate dehydrogenase: pdxA.
(6) 3-Amino-2-oxopropyl phosphate <=> Pyridoxine phosphate. 3-Amino-2-oxopropyl phosphate + 1-Deoxy-D-xylulose 5-phosphate <=> Pyridoxine phosphate + Orthophosphate + 2 H2O (R05838, EC 2.6.99.2). Catalysed by pyridoxine 5-phosphate synthase: SL003B_1402.
(7) Pyridoxine phosphate <=> Pyridoxal phosphate. Pyridoxine phosphate + Oxygen <=> Hydrogen peroxide + Pyridoxal phosphate (R00278, EC 1.4.3.5). Catalysed by pyridoxamine 5'-phosphate oxidase: SL003B_3289.

Betaine degradation, bacteria, betaine => pyruvate (module M00975, partly present)
(1) Betaine <=> N,N-Dimethylglycine. Reaction R13016. No gene is listed for this step.
(2) N,N-Dimethylglycine <=> Sarcosine. N,N-Dimethylglycine + Tetrahydrofolate + Electron-transferring flavoprotein <=> Sarcosine + 5,10-Methylenetetrahydrofolate + Reduced electron-transferring flavoprotein (R01565, EC 1.5.8.4). Catalysed by dimethylglycine dehydrogenase: SL003B_2784.
(3) Sarcosine <=> Glycine. Sarcosine + H2O + Oxygen <=> Glycine + Formaldehyde + Hydrogen peroxide (R00610, EC 1.5.3.1). Catalysed by sarcosine oxidase, subunit alpha: SL003B_1950; sarcosine oxidase, subunit beta: SL003B_1952; sarcosine oxidase, subunit delta: SL003B_1951; sarcosine oxidase, subunit gamma: SL003B_1949. Alternatively: Sarcosine + Tetrahydrofolate + Oxygen <=> Glycine + 5,10-Methylenetetrahydrofolate + Hydrogen peroxide (R12967, EC 1.5.3.24). Catalysed by sarcosine oxidase, subunit alpha: SL003B_1950; sarcosine oxidase, subunit beta: SL003B_1952; sarcosine oxidase, subunit delta: SL003B_1951; sarcosine oxidase, subunit gamma: SL003B_1949.
(4) Glycine <=> L-Serine. Reaction R00945 (glyA-3, glyA), as in step 1 of module M00140.
(5) L-Serine <=> Pyruvate. L-Serine <=> Pyruvate + Ammonia (R00220, EC 4.3.1.17, 4.3.1.19). Catalysed by L-serine dehydratase: SL003B_3586; threonine dehydratase: SL003B_1487, SL003B_1907, SL003B_3513.

GABA (gamma-Aminobutyrate) shunt (module M00027, partly present)
(1) L-Glutamate <=> 4-Aminobutanoate. Reaction R00261. No gene is listed for this step.
(2) 4-Aminobutanoate <=> Succinate semialdehyde. 4-Aminobutanoate + 2-Oxoglutarate <=> Succinate semialdehyde + L-Glutamate (R01648, EC 2.6.1.19). Catalysed by 4-aminobutyrate aminotransferase / (S)-3-amino-2-methylpropionate transaminase / 5-aminovalerate transaminase: SL003B_0718. Alternatively: 4-Aminobutanoate + Pyruvate <=> Succinate semialdehyde + L-Alanine (R10178, EC 2.6.1.96). Catalysed by 4-aminobutyrate---pyruvate transaminase: SL003B_3287.
(3) Succinate semialdehyde <=> Succinate. Succinate semialdehyde + NAD+ + H2O <=> Succinate + NADH + H+ (R00713, EC 1.2.1.16). Catalysed by succinate-semialdehyde dehydrogenase / glutarate-semialdehyde dehydrogenase: gabD1, SL003B_1037, SL003B_2799. Alternatively: Succinate semialdehyde + NADP+ + H2O <=> Succinate + NADPH + H+ (R00714, EC 1.2.1.16, 1.2.1.79). Catalysed by succinate-semialdehyde dehydrogenase / glutarate-semialdehyde dehydrogenase: gabD1, SL003B_1037, SL003B_2799.

Denitrification, nitrate => nitrogen (module M00529, partly present)
(1) Nitrate <=> Nitrite. Reaction R00798. No gene is listed for this step.
(2) Nitrite <=> Nitric oxide. Nitric oxide + H2O + Ferricytochrome c <=> Nitrite + Ferrocytochrome c + H+ (R00783, EC 1.7.2.1). Catalysed by nitrite reductase (NO-forming) / hydroxylamine reductase: nirS (SL003B_0576). Alternatively: Nitric oxide + H2O + Oxidized azurin <=> Nitrite + Reduced azurin + H+ (R00785, EC 1.7.2.1). Catalysed by nitrite reductase (NO-forming) / hydroxylamine reductase: nirS.
(3) Nitric oxide <=> Nitrous oxide. 2 Nitric oxide + 2 Ferrocytochrome c + 2 H+ <=> Nitrous oxide + 2 Ferricytochrome c + H2O (R00294, EC 1.7.2.5). Catalysed by nitric oxide reductase subunit C: norC (SL003B_0579); nitric oxide reductase subunit B: norB (SL003B_0580).
(4) Nitrous oxide <=> Nitrogen. Nitrogen + 2 Ferricytochrome c + H2O <=> Nitrous oxide + 2 Ferrocytochrome c + 2 H+ (R02804, EC 1.7.2.4). Catalysed by nitrous-oxide reductase: nosZ (SL003B_0564).

Benzoate degradation, cyclohexanecarboxylic acid =>pimeloyl-CoA (module M00540, partly present)
(1) Cyclohexane-1-carboxylate <=> Cyclohexane-1-carbonyl-CoA. Cyclohexane-1-carboxylate + CoA + ATP <=> Cyclohexane-1-carbonyl-CoA + AMP + Diphosphate (R05620, EC 6.2.1.-). Catalysed by cyclohexanecarboxylate-CoA ligase: SL003B_3811.
(2) Cyclohexane-1-carbonyl-CoA <=> Cyclohex-1-ene-1-carbonyl-CoA. Cyclohexane-1-carbonyl-CoA + Acceptor <=> Cyclohex-1-ene-1-carbonyl-CoA + Reduced acceptor (R05619, EC 1.3.-.-). Catalysed by cyclohexanecarboxyl-CoA dehydrogenase: SL003B_3810.
(3) Cyclohex-1-ene-1-carbonyl-CoA <=> 2-Hydroxycyclohexane-1-carbonyl-CoA. Reaction R05600. No gene is listed for this step.
(4) 2-Hydroxycyclohexane-1-carbonyl-CoA <=> 2-Oxocyclohexane-1-carbonyl-CoA. 2-Hydroxycyclohexane-1-carbonyl-CoA + NAD+ <=> 2-Oxocyclohexane-1-carbonyl-CoA + NADH + H+ (R05582, EC 1.1.1.-). Catalysed by 2-hydroxycyclohexanecarboxyl-CoA dehydrogenase: SL003B_1066, SL003B_3803.
(5) 2-Oxocyclohexane-1-carbonyl-CoA <=> Pimeloyl-CoA. 2-Oxocyclohexane-1-carbonyl-CoA + H2O <=> Pimeloyl-CoA (R05592, EC 3.1.2.-). Catalysed by 2-ketocyclohexanecarboxyl-CoA hydrolase: menB (SL003B_3804).

Purine degradation, xanthine => urea (module M00546, partly present)
(1) Xanthine <=> Urate. Reaction R02103 (xdhA, SL003B_2249), as in step 7 of module M00958.
(2) Urate <=> 5-Hydroxyisourate. Reaction R02106 or R09514. No gene is listed for this step.
(3) 5-Hydroxyisourate <=> 5-Hydroxy-2-oxo-4-ureido-2,5-dihydro-1H-imidazole-5-carboxylate. 5-Hydroxyisourate + H2O <=> 5-Hydroxy-2-oxo-4-ureido-2,5-dihydro-1H-imidazole-5-carboxylate (R06601, EC 3.5.2.17). Catalysed by 5-hydroxyisourate hydrolase: SL003B_2247.
(4) 5-Hydroxy-2-oxo-4-ureido-2,5-dihydro-1H-imidazole-5-carboxylate <=> (S)-Allantoin. 5-Hydroxy-2-oxo-4-ureido-2,5-dihydro-1H-imidazole-5-carboxylate <=> (S)-Allantoin + CO2 (R06604, EC 4.1.1.97). Catalysed by 2-oxo-4-hydroxy-4-carboxy-5-ureidoimidazoline decarboxylase: SL003B_2256.
(5) (S)-Allantoin <=> Allantoate. (S)-Allantoin + H2O <=> Allantoate (R02425, EC 3.5.2.5). Catalysed by allantoinase: SL003B_2724.
(6) Allantoate <=> Urea. Reaction R02422. No gene is listed for this step.

Phenylalanine biosynthesis, chorismate => phenylpyruvate => phenylalanine (module M00024, partly present)
(1) Chorismate <=> Prephenate (R01715, EC 5.4.99.5). Catalysed by chorismate mutase: SL003B_0095; chorismate mutase / prephenate dehydratase: SL003B_0214.
(2) Prephenate <=> Phenylpyruvate. Prephenate <=> Phenylpyruvate + H2O + CO2 (R01373, EC 4.2.1.51). Catalysed by prephenate dehydratase: SL003B_4294; chorismate mutase / prephenate dehydratase: SL003B_0214.
(3) Phenylpyruvate <=> L-Phenylalanine. L-Phenylalanine + 2-Oxoglutarate <=> Phenylpyruvate + L-Glutamate (R00694, EC 2.6.1.1, 2.6.1.9). Catalysed by aspartate aminotransferase: aatA; histidinol-phosphate aminotransferase: SL003B_0213.

Methionine degradation (module M00035, partly present)
(1) L-Methionine <=> S-Adenosyl-L-methionine. Orthophosphate + Diphosphate + S-Adenosyl-L-methionine <=> ATP + L-Methionine + H2O (R00177, EC 2.5.1.6). Catalysed by S-adenosylmethionine synthetase: SL003B_0998, SL003B_4308.
(2) S-Adenosyl-L-methionine <=> S-Adenosyl-L-homocysteine. S-Adenosyl-L-methionine + DNA cytosine <=> S-Adenosyl-L-homocysteine + 5-Methylcytosine in DNA (R04858, EC 2.1.1.37). Catalysed by DNA (cytosine-5)-methyltransferase 1: SL003B_1715, SL003B_2596, SL003B_4122.
(3) S-Adenosyl-L-homocysteine <=> L-Homocysteine. S-Adenosyl-L-homocysteine + H2O <=> Adenosine + L-Homocysteine (R00192, EC 3.13.2.1). Catalysed by adenosylhomocysteinase: SL003B_4201.
(4) L-Serine + L-Homocysteine <=> L-Cystathionine. Reaction R01290. No gene is listed for this step.

Polyamine biosynthesis, arginine => agmatine => putrescine => spermidine (module M00133, partly present)
(1) L-Arginine <=> Agmatine. Reaction R00566. No gene is listed for this step.
(2) Agmatine <=> Putrescine. Agmatine + H2O <=> Putrescine + Urea (R01157, EC 3.5.3.11). Catalysed by agmatinase: SL003B_2664.
(3) New starting compound: S-Adenosyl-L-methionine <=> S-Adenosylmethioninamine. S-Adenosyl-L-methionine + H+ <=> S-Adenosylmethioninamine + CO2 (R00178, EC 4.1.1.50). Catalysed by S-adenosylmethionine decarboxylase: SL003B_1271.
(4) S-Adenosylmethioninamine + Putrescine <=> Spermidine. S-Adenosylmethioninamine + Putrescine <=> 5'-Methylthioadenosine + Spermidine (R01920, EC 2.5.1.16). Catalysed by spermidine synthase: SL003B_1270.

CMP-KDO biosynthesis, ribulose-5P => CMP-KDO (module M00063, partly present)
(1) D-Ribulose 5-phosphate <=> D-Arabinose 5-phosphate. D-Arabinose 5-phosphate <=> D-Ribulose 5-phosphate (R01530, EC 5.3.1.13). Catalysed by arabinose-5-phosphate isomerase: SL003B_0843.
(2) D-Arabinose 5-phosphate <=> 3-Deoxy-D-manno-octulosonate 8-phosphate. 3-Deoxy-D-manno-octulosonate 8-phosphate + Orthophosphate <=> Phosphoenolpyruvate + D-Arabinose 5-phosphate + H2O (R03254, EC 2.5.1.55). Catalysed by 2-dehydro-3-deoxyphosphooctonate aldolase (KDO 8-P synthase): kdsA (SL003B_2230).
(3) 3-Deoxy-D-manno-octulosonate 8-phosphate <=> 3-Deoxy-D-manno-octulosonate. Reaction R03350. No gene is listed for this step.
(4) 3-Deoxy-D-manno-octulosonate <=> CMP-3-deoxy-D-manno-octulosonate. CTP + 3-Deoxy-D-manno-octulosonate <=> Diphosphate + CMP-3-deoxy-D-manno-octulosonate (R03351, EC 2.7.7.38). Catalysed by 3-deoxy-manno-octulosonate cytidylyltransferase (CMP-KDO synthetase): SL003B_4293.

Pantothenate biosynthesis, valine/L-aspartate => pantothenate (module M00119, partly present)
(1) L-Valine <=> 3-Methyl-2-oxobutanoic acid. Reaction R01214 (SL003B_1205, ilvE, SL003B_2978), as in step 5 of module M00019.
(2) 3-Methyl-2-oxobutanoic acid <=> 2-Dehydropantoate. 5,10-Methylenetetrahydrofolate + 3-Methyl-2-oxobutanoic acid + H2O <=> Tetrahydrofolate + 2-Dehydropantoate (R01226, EC 2.1.2.11). Catalysed by 3-methyl-2-oxobutanoate hydroxymethyltransferase: panB (SL003B_4189).
(3) 2-Dehydropantoate <=> (R)-Pantoate. Reaction R02472. No gene is listed for this step.
(4) New starting compound: L-Aspartate <=> beta-Alanine. Reaction R00489. No gene is listed for this step.
(5) (R)-Pantoate + beta-Alanine <=> Pantothenate. ATP + (R)-Pantoate + beta-Alanine <=> AMP + Diphosphate + Pantothenate (R02473, EC 6.3.2.1). Catalysed by pantoate--beta-alanine ligase: SL003B_1821.

Homoprotocatechuate degradation, homoprotocatechuate => 2-oxohept-3-enedioate (module M00533, partly present)
(1) 3,4-Dihydroxyphenylacetate <=> 2-Hydroxy-5-carboxymethylmuconate semialdehyde. 3,4-Dihydroxyphenylacetate + Oxygen <=> 2-Hydroxy-5-carboxymethylmuconate semialdehyde (R03303, EC 1.13.11.15). Catalysed by 3,4-dihydroxyphenylacetate 2,3-dioxygenase: SL003B_1978.
(2) 2-Hydroxy-5-carboxymethylmuconate semialdehyde <=> 5-Carboxymethyl-2-hydroxymuconate. 2-Hydroxy-5-carboxymethylmuconate semialdehyde + NAD+ + H2O <=> 5-Carboxymethyl-2-hydroxymuconate + NADH + H+ (R04418, EC 1.2.1.60). Catalysed by 5-carboxymethyl-2-hydroxymuconic-semialdehyde dehydrogenase: hpaE (SL003B_1979).
(3) 5-Carboxymethyl-2-hydroxymuconate <=> 5-Carboxy-2-oxohept-3-enedioate (R04379, EC 5.3.3.10). Catalysed by 5-carboxymethyl-2-hydroxymuconate isomerase: SL003B_1980.
(4) 5-Carboxy-2-oxohept-3-enedioate <=> 2-Hydroxyhepta-2,4-dienedioate. Reaction R04380. No gene is listed for this step.
(5) 2-Hydroxyhepta-2,4-dienedioate <=> 2-Oxohept-3-enedioate. Reaction R04134. No gene is listed for this step.

Isoleucine biosynthesis, pyruvate => 2-oxobutanoate (module M00535, partly present)
(1) Pyruvate <=> (R)-2-Methylmalate. Reaction R07399. No gene is listed for this step.
(2) (R)-2-Methylmalate <=> 2-Methylmaleate. (R)-2-Methylmalate <=> 2-Methylmaleate + H2O (R03896, EC 4.2.1.35). Catalysed by 3-isopropylmalate/(R)-2-methylmalate dehydratase large subunit: leuC, SL003B_3833; 3-isopropylmalate/(R)-2-methylmalate dehydratase small subunit: leuD.
(3) 2-Methylmaleate <=> D-erythro-3-Methylmalate. 2-Methylmaleate + H2O <=> D-erythro-3-Methylmalate (R03898, EC 4.2.1.35). Catalysed by 3-isopropylmalate/(R)-2-methylmalate dehydratase large subunit: leuC, SL003B_3833; 3-isopropylmalate/(R)-2-methylmalate dehydratase small subunit: leuD.
(4) D-erythro-3-Methylmalate <=> 2-Oxobutanoate. 2-Oxobutanoate + CO2 + NADH + H+ <=> D-erythro-3-Methylmalate + NAD+ (R00994, EC 1.1.1.85). Catalysed by 3-isopropylmalate dehydrogenase: leuB.

dTDP-L-Rha biosynthesis, Glc-1P => dTDP-L-Rha (module M00793, partly present)
(1) D-Glucose 1-phosphate <=> dTDP-glucose. dTTP + D-Glucose 1-phosphate <=> Diphosphate + dTDP-glucose (R02328, EC 2.7.7.24). Catalysed by glucose-1-phosphate thymidylyltransferase: SL003B_2551.
(2) dTDP-glucose <=> dTDP-4-oxo-6-deoxy-D-glucose. Reaction R06513. No gene is listed for this step.
(3) dTDP-4-oxo-6-deoxy-D-glucose <=> dTDP-4-dehydro-beta-L-rhamnose (R06514, EC 5.1.3.13). Catalysed by dTDP-4-dehydrorhamnose 3,5-epimerase: SL003B_2554, rfbD (SL003B_4267).
(4) dTDP-4-dehydro-beta-L-rhamnose <=> dTDP-L-rhamnose. dTDP-L-rhamnose + NADP+ <=> dTDP-4-dehydro-beta-L-rhamnose + NADPH + H+ (R02777, EC 1.1.1.133). Catalysed by dTDP-4-dehydrorhamnose reductase: SL003B_2552.

Guanine ribonucleotide degradation, GMP => Urate (module M00959, partly present)
(1) GMP <=> Guanosine. GMP + H2O <=> Guanosine + Orthophosphate (R01227, EC 3.1.3.5). Catalysed by 5'/3'-nucleotidase: surE; 5'-nucleotidase / UDP-sugar diphosphatase: SL003B_3098.
(2) Guanosine <=> Guanine. Guanosine + Orthophosphate <=> Guanine + alpha-D-Ribose 1-phosphate (R02147, EC 2.4.2.1). Catalysed by purine-nucleoside phosphorylase: SL003B_3687; purine-nucleoside/S-methyl-5'-thioadenosine phosphorylase / adenosine deaminase: SL003B_1194.
(3) Guanine <=> Xanthine. Reaction R01676. No gene is listed for this step.
(4) Xanthine <=> Urate. Reaction R02103 (xdhA, SL003B_2249), as in step 7 of module M00958.

Thiamine biosynthesis, archaea, AIR (+ NAD+) => TMP/TPP (module M00896, partly present)
(1) Glycine + NAD+ <=> ADP-5-ethyl-4-methylthiazole-2-carboxylate. Reaction R12026. No gene is listed for this step.
(2) ADP-5-ethyl-4-methylthiazole-2-carboxylate <=> 2-(2-Carboxy-4-methylthiazol-5-yl)ethyl phosphate. Reaction R10711. No gene is listed for this step.
(3) New starting compound: Aminoimidazole ribotide <=> 4-Amino-2-methyl-5-(phosphooxymethyl)pyrimidine. Reaction R03472. No gene is listed for this step.
(4) 4-Amino-2-methyl-5-(phosphooxymethyl)pyrimidine <=> 4-Amino-5-hydroxymethyl-2-methylpyrimidine diphosphate. Reaction R04509 (SL003B_1479), as in step 3 of module M00899.
(5) 4-Amino-5-hydroxymethyl-2-methylpyrimidine diphosphate + 2-(2-Carboxy-4-methylthiazol-5-yl)ethyl phosphate <=> Thiamin monophosphate. 4-Amino-5-hydroxymethyl-2-methylpyrimidine diphosphate + 2-(2-Carboxy-4-methylthiazol-5-yl)ethyl phosphate <=> Thiamin monophosphate + Diphosphate + CO2 (R10712, EC 2.5.1.3). Catalysed by thiamine-phosphate pyrophosphorylase: SL003B_0903, thiE.
(6) Thiamin monophosphate <=> Thiamin diphosphate. ATP + Thiamin monophosphate <=> ADP + Thiamin diphosphate (R00617, EC 2.7.4.16). Catalysed by thiamine-monophosphate kinase: SL003B_1922.

Dimethylsulfoniopropionate (DMSP) degradation, demethylation pathway, DMSP => methanethiol (module M00990, partly present)
(1) S,S-Dimethyl-beta-propiothetin <=> 3-(Methylthio)propanoate. Reaction R10333. No gene is listed for this step.
(2) 3-(Methylthio)propanoate <=> 3-(Methylthio)propanoyl-CoA. ATP + 3-(Methylthio)propanoate + CoA <=> AMP + Diphosphate + 3-(Methylthio)propanoyl-CoA (R10820, EC 6.2.1.44). Catalysed by 3-(methylthio)propionyl---CoA ligase: SL003B_0537, SL003B_0887, SL003B_3285.
(3) 3-(Methylthio)propanoyl-CoA <=> 3-(Methylthio)acryloyl-CoA. 3-(Methylthio)propanoyl-CoA + Acceptor <=> 3-(Methylthio)acryloyl-CoA + Reduced acceptor (R11130, EC 1.3.99.41). Catalysed by 3-(methylsulfanyl)propanoyl-CoA dehydrogenase: SL003B_3241, SL003B_3293.
(4) 3-(Methylthio)acryloyl-CoA <=> Methanethiol + Acetaldehyde. 3-(Methylthio)acryloyl-CoA + 2 H2O <=> Acetaldehyde + Methanethiol + CoA + CO2 (R10936, EC 4.2.1.155). Catalysed by (methylthio)acryloyl-CoA hydratase: fad (SL003B_2869).

UDP-MurNAc biosynthesis, anhMurNAc => UDP-MurNAc (module M00996, partly present)
(1) 1,6-Anhydro-N-acetyl-beta-muramate <=> N-Acetylmuramic acid 6-phosphate. ATP + 1,6-Anhydro-N-acetyl-beta-muramate + H2O <=> ADP + N-Acetylmuramic acid 6-phosphate (R12755, EC 2.7.1.170). Catalysed by anhydro-N-acetylmuramic acid kinase: SL003B_3589.
(2) N-Acetylmuramic acid 6-phosphate <=> N-Acetylmuramate. Reaction R11785. No gene is listed for this step.
(3) N-Acetylmuramate <=> N-Acetylmuramic acid alpha-1-phosphate. N-Acetylmuramate + ATP <=> N-Acetylmuramic acid alpha-1-phosphate + ADP (R11024, EC 2.7.1.221). Catalysed by N-acetylmuramate 1-kinase: SL003B_4199.
(4) N-Acetylmuramic acid alpha-1-phosphate <=> UDP-N-acetylmuramate. N-Acetylmuramic acid alpha-1-phosphate + UTP <=> UDP-N-acetylmuramate + Diphosphate (R11025, EC 2.7.7.99). Catalysed by N-acetyl-alpha-D-muramate 1-phosphate uridylyltransferase: SL003B_4198.

Galactose degradation, Leloir pathway, galactose => alpha-D-glucose-1P (module M00632, partly present)
(1) D-Galactose <=> alpha-D-Galactose (R10619, EC 5.1.3.3). Catalysed by aldose 1-epimerase: SL003B_3675.
(2) alpha-D-Galactose <=> alpha-D-Galactose 1-phosphate. Reaction R01092. No gene is listed for this step.
(3) alpha-D-Galactose 1-phosphate + UDP-glucose <=> UDP-alpha-D-galactose + D-Glucose 1-phosphate. Reaction R00955. No gene is listed for this step.
(4) UDP-alpha-D-galactose <=> UDP-glucose. UDP-glucose <=> UDP-alpha-D-galactose (R00291, EC 5.1.3.2). Catalysed by UDP-glucose 4-epimerase: SL003B_1793, SL003B_3030.

Catechol ortho-cleavage, catechol => 3-oxoadipate (module M00568, partly present)
(1) Catechol <=> cis,cis-Muconate. Catechol + Oxygen <=> cis,cis-Muconate (R00817, EC 1.13.11.1). Catalysed by catechol 1,2-dioxygenase: SL003B_3188.
(2) cis,cis-Muconate <=> (S)-5-Oxo-2,5-dihydrofuran-2-acetate. Reaction R06989. No gene is listed for this step.
(3) (S)-5-Oxo-2,5-dihydrofuran-2-acetate <=> 2-Oxo-2,3-dihydrofuran-5-acetate. Reaction R06990. No gene is listed for this step.
(4) 2-Oxo-2,3-dihydrofuran-5-acetate <=> 3-Oxoadipate. 2-Oxo-2,3-dihydrofuran-5-acetate + H2O <=> 3-Oxoadipate (R02991, EC 3.1.1.24). Catalysed by 3-oxoadipate enol-lactonase: SL003B_2714.

Ectoine degradation, ectoine => aspartate (module M00919, partly present)
(1) Ectoine <=> N(alpha)-Acetyl-L-2,4-diaminobutyrate. Ectoine + H2O <=> N(alpha)-Acetyl-L-2,4-diaminobutyrate (R09800, EC 3.5.4.44). Catalysed by ectoine hydrolase: SL003B_2647.
(2) N(alpha)-Acetyl-L-2,4-diaminobutyrate <=> L-2,4-Diaminobutanoate. Reaction R09801. No gene is listed for this step.
(3) L-2,4-Diaminobutanoate <=> L-Aspartate 4-semialdehyde. L-Glutamate + L-Aspartate 4-semialdehyde <=> 2-Oxoglutarate + L-2,4-Diaminobutanoate (R06977, EC 2.6.1.76). Catalysed by L-2,4-diaminobutyrate transaminase: SL003B_2646.
(4) L-Aspartate 4-semialdehyde <=> L-Aspartate. Reaction R09805. No gene is listed for this step.

CDP-Abe biosynthesis, Glc-1P => CDP-Abe (module M01030, partly present)
(1) D-Glucose 1-phosphate <=> CDP-glucose. CTP + D-Glucose 1-phosphate <=> Diphosphate + CDP-glucose (R00956, EC 2.7.7.33). Catalysed by glucose-1-phosphate cytidylyltransferase: rfbF (SL003B_4275).
(2) CDP-glucose <=> CDP-4-dehydro-6-deoxy-D-glucose. CDP-glucose <=> CDP-4-dehydro-6-deoxy-D-glucose + H2O (R02426, EC 4.2.1.45). Catalysed by CDP-glucose 4,6-dehydratase: SL003B_4274.
(3) CDP-4-dehydro-6-deoxy-D-glucose <=> CDP-4-dehydro-3,6-dideoxy-D-glucose. Reaction R03391 or R03392. No gene is listed for this step.
(4) CDP-4-dehydro-3,6-dideoxy-D-glucose <=> CDP-abequose. Reaction R08711. No gene is listed for this step.

UDP-GalNAcA biosynthesis, UDP-GlcNAc => UDP-GalNAcA (module M01036, partly present)
(1) UDP-N-acetyl-alpha-D-glucosamine <=> UDP-N-acetyl-2-amino-2-deoxy-D-glucuronate. UDP-N-acetyl-alpha-D-glucosamine + 2 NAD+ + H2O <=> UDP-N-acetyl-2-amino-2-deoxy-D-glucuronate + 2 NADH + 2 H+ (R00421, EC 1.1.1.136). Catalysed by UDP-N-acetyl-D-glucosamine/UDP-N-acetyl-D-galactosamine dehydrogenase: SL003B_2228.
(2) UDP-N-acetyl-2-amino-2-deoxy-D-glucuronate <=> UDP-N-acetyl-D-galactosaminuronic acid. Reaction R08706. No gene is listed for this step.
(3) From the substrate of step 1: UDP-N-acetyl-alpha-D-glucosamine <=> UDP-N-acetyl-D-galactosamine. Reaction R00418. No gene is listed for this step.
(4) UDP-N-acetyl-D-galactosamine <=> UDP-N-acetyl-D-galactosaminuronic acid. UDP-N-acetyl-D-galactosamine + 2 NAD+ + H2O <=> UDP-N-acetyl-D-galactosaminuronic acid + 2 NADH + 2 H+ (R06894, EC 1.1.1.-). Catalysed by UDP-N-acetyl-D-glucosamine/UDP-N-acetyl-D-galactosamine dehydrogenase: SL003B_2228.

Further reactions
* Succinate semialdehyde <=> 4-Hydroxybutanoic acid. 4-Hydroxybutanoic acid + NADP+ <=> Succinate semialdehyde + H+ + NADPH (R09281, EC 1.1.1.-). Catalysed by glyoxylate/succinic semialdehyde reductase: SL003B_2452.
* Catechol <=> 2-Hydroxymuconate semialdehyde. Catechol + Oxygen <=> 2-Hydroxymuconate semialdehyde (R00816, EC 1.13.11.2). Catalysed by catechol 2,3-dioxygenase: SL003B_4080, SL003B_4107.
* 4-Hydroxy-2-oxopentanoate <=> Pyruvate + Acetaldehyde. Acetaldehyde + Pyruvate <=> 4-Hydroxy-2-oxopentanoate (R00750, EC 4.1.3.39). Catalysed by 4-hydroxy-2-oxovalerate/4-hydroxy-2-oxohexanoate aldolase: SL003B_p0059.
* Acetaldehyde <=> Acetyl-CoA. Acetaldehyde + CoA + NAD+ <=> Acetyl-CoA + NADH + H+ (R00228, EC 1.2.1.10). Catalysed by acetaldehyde/propanal dehydrogenase: SL003B_p0057.
* 4-Methylcatechol <=> 2-Hydroxy-5-methyl-cis,cis-muconic semialdehyde. 4-Methylcatechol + Oxygen <=> 2-Hydroxy-5-methyl-cis,cis-muconic semialdehyde (R05295, EC 1.13.11.2). Catalysed by catechol 2,3-dioxygenase: SL003B_4080, SL003B_4107.
* 4-Hydroxy-2-oxohexanoic acid <=> Pyruvate + Propanal. Propanal + Pyruvate <=> 4-Hydroxy-2-oxohexanoic acid (R05298, EC 4.1.3.43). Catalysed by 4-hydroxy-2-oxovalerate/4-hydroxy-2-oxohexanoate aldolase: SL003B_p0059.
* Propanal <=> Propanoyl-CoA. Propanal + NAD+ + CoA <=> Propanoyl-CoA + NADH + H+ (R09097, EC 1.2.1.87). Catalysed by acetaldehyde/propanal dehydrogenase: SL003B_p0057.
